Penicillin and cephalosporin biosynthesis in Azorhizobium caulinodans (strain ATCC 43989 / DSM 5975 / ORS 571)
Subsystem of Path2Models BMID000000140621, a genome-scale metabolic model of Azorhizobium caulinodans (strain ATCC 43989 / DSM 5975 / ORS 571). It holds 1 reaction and 1 gene.
The model assigns no subsystems; reactions are grouped by the KEGG pathway of their KEGG reaction, so a group may be only a fragment of its pathway. Arrows are two-way because the pipeline did not curate directions.

1. Penicillin hydrolase (MNXR60099_i), EC 3.5.2.6
   H2O + penicillin <=> penicilloic acid  (intracellular)
   Genes: AZC_4278